Organism: Homo sapiens
Category: Metabolic

Summary:
A triglyceride (TG, triacylglycerol, TAG, or triacylglyceride) is an ester derived from glycerol and three fatty acids. Triglycerides are the main constituents of body fat in humans and other animals, as well as vegetable fat. They are also present in the blood to enable the bidirectional transference of adipose fat and blood glucose from the liver, and are a major component of human skin oils. (Wikipedia) De novo biosynthesis of triglycerides is also known as the phosphatidic acid pathway, and it is mainly associated with the liver and adipose tissue. All membrane-localized enzymes are coloured dark green in the image. First, dihydroxyacetone phosphate (or glycerone phosphate) from glycolysis is used by the cytosolic enzyme glycerol-3-phosphate dehydrogenase [NAD(+)] to synthesize sn-glycerol 3-phosphate. Second, the mitochondrial outer membrane enzyme glycerol-3-phosphate acyltransferase esterifies an acyl-group to the sn-1 position of sn-glycerol 3-phosphate to form 1-acyl-sn-glycerol 3-phosphate (lysophosphatidic acid or LPA). The next three steps are localized to the endoplasmic reticulum membrane. The enzyme 1-acyl-sn-glycerol-3-phosphate acyltransferase converts LPA into phosphatidic acid (1,2-diacyl-sn-glycerol 3-phosphate) by esterifying an acyl-group to the sn-2 position of the glycerol backbone. Next, magnesium-dependent phosphatidate phosphatase catalyzes the conversion of phosphatidic acid into diacylglycerol. Last, the enzyme diacylglycerol O-acyltransferase synthesizes triacylglycerol from diacylglycerol and a fatty acyl-CoA.

Steps:
1. NADH + Dihydroxyacetone phosphate + Hydrogen Ion => NAD + Glycerol 3-phosphate; enzyme: Glycerol-3-phosphate dehydrogenase [NAD(+)], cytoplasmic (GPD1)
2. Dihomo-gamma-Linolenoyl-CoA + Glycerol 3-phosphate => Coenzyme A + LPA(20:3(8Z,11Z,14Z)/0:0); enzyme: Glycerol-3-phosphate acyltransferase 1, mitochondrial (GPAM)
3. LPA(20:3(8Z,11Z,14Z)/0:0) + Stearidonoyl-CoA => Coenzyme A + PA(20:3(8Z,11Z,14Z)/18:4(6Z,9Z,12Z,15Z)); enzyme: 1-acyl-sn-glycerol-3-phosphate acyltransferase alpha (AGPAT1)
4. Water + PA(20:3(8Z,11Z,14Z)/18:4(6Z,9Z,12Z,15Z)) => DG(20:3(8Z,11Z,14Z)/18:4(6Z,9Z,12Z,15Z)/0:0) + Phosphate; enzyme: Phosphatidate phosphatase LPIN1 (LPIN1)
5. DG(20:3(8Z,11Z,14Z)/18:4(6Z,9Z,12Z,15Z)/0:0) + Stearidonoyl-CoA => Coenzyme A + TG(20:3(8Z,11Z,14Z)/18:4(6Z,9Z,12Z,15Z)/18:4(6Z,9Z,12Z,15Z)); enzyme: Diacylglycerol O-acyltransferase 1 (DGAT1)

Linked pathways:
Glycolysis via Dihydroxyacetone phosphate

Proteins:
Glycerol-3-phosphate acyltransferase 1, mitochondrial (GPAM, Q9HCL2); Glycerol-3-phosphate dehydrogenase [NAD(+)], cytoplasmic (GPD1, P21695); 1-acyl-sn-glycerol-3-phosphate acyltransferase alpha (AGPAT1, Q99943); Diacylglycerol O-acyltransferase 1 (DGAT1, O75907); Phosphatidate phosphatase LPIN1 (LPIN1, Q14693)

Metabolites:
Coenzyme A; DG(20:3(8Z,11Z,14Z)/18:4(6Z,9Z,12Z,15Z)/0:0); Dihomo-gamma-Linolenoyl-CoA; Dihydroxyacetone phosphate; Glycerol 3-phosphate; Hydrogen Ion; LPA(20:3(8Z,11Z,14Z)/0:0); NAD; NADH; PA(20:3(8Z,11Z,14Z)/18:4(6Z,9Z,12Z,15Z)); Phosphate; Stearidonoyl-CoA; TG(20:3(8Z,11Z,14Z)/18:4(6Z,9Z,12Z,15Z)/18:4(6Z,9Z,12Z,15Z)); Water

References:
PMID 18238778, PMID 21873652, PMID 16214399, PMID 8944226, PMID 24549054, PMID 7772607, PMID 14702039, PMID 17974005

Pathway: De Novo Triacylglycerol Biosynthesis TG(20:3(8Z,11Z,14Z)/18:4(6Z,9Z,12Z,15Z)/18:4(6Z,9Z,12Z,15Z)) (SMP0035066, PW035968)